A KEGG organism pathway
Organism: Thermococcus sp. 5-4 (Prokaryotes > Archaea > Methanobacteriota > Thermococcus)
Derived from the reference map by orthology, which does not show that the pathway is active here.

[Reactions]
  Benzoyl phosphate => Benzoate. Benzoyl phosphate + H2O <=> Benzoate + Orthophosphate (R01421, EC 3.6.1.7). Catalysed by acylphosphatase: CDI07_07295.
  Phenol => 4-Hydroxybenzoate. 4-Hydroxybenzoate <=> Phenol + CO2 (R01238, EC 4.1.1.61). Catalysed by flavin prenyltransferase: CDI07_03980.

This pathway is Aminobenzoate degradation - Thermococcus sp. 5-4.
KEGG pathway thh00627
Class: Metabolism > Xenobiotics biodegradation and metabolism
